Alanine, aspartate and glutamate metabolism in Glaesserella parasuis SH0165
Subsystem of KBase model GCF_000021885.1, a genome-scale metabolic model of Glaesserella parasuis SH0165. It holds 11 reactions and 11 genes.
The model file names no subsystems; reactions are grouped by the subsystem or pathway that their identifiers have in BiGG, VMH, KEGG or MetaCyc, so a group may be only a fragment of its pathway.

1. (S)-1-pyrroline-5-carboxylate:NAD+ oxidoreductase, EC 1.5.1.12
   2 H2O + NAD + 1-Pyrroline-5-carboxylate <-> NADH + L-Glutamate + H+  (cytosol)
   Genes: HAPS_RS06500

2. L-glutamine:D-fructose-6-phosphate isomerase (deaminating), EC 2.6.1.16
   L-Glutamine + D-fructose-6-phosphate <-> L-Glutamate + D-Glucosamine phosphate  (cytosol)
   Genes: HAPS_RS07210

3. L-Glutamate:ammonia ligase (ADP-forming), EC 6.3.1.2
   ATP + NH3 + L-Glutamate -> ADP + Phosphate + L-Glutamine + H+  (cytosol)
   Genes: HAPS_RS07925

4. L-Glutamate:NADP+ oxidoreductase (transaminating), EC 1.4.1.13
   NADP + 2 L-Glutamate <-> NADPH + 2-Oxoglutarate + L-Glutamine + H+  (cytosol)
   Genes: HAPS_RS10200

5. L-Aspartate:2-oxoglutarate aminotransferase, EC 2.6.1.1
   2-Oxoglutarate + L-Aspartate <-> L-Glutamate + Oxaloacetate  (cytosol)
   Genes: HAPS_RS01995

6. L-Alanine:NAD+ oxidoreductase (deaminating), EC 1.4.1.1
   H2O + NAD + L-Alanine <-> NADH + NH3 + Pyruvate + H+  (cytosol)
   Genes: HAPS_RS09295

7. 2-(Nomega-L-arginino)succinate arginine-lyase (fumarate-forming), EC 4.3.2.1
   L-Argininosuccinate <-> L-Arginine + Fumarate  (cytosol)
   Genes: HAPS_RS03885

8. L-Aspartate ammonia-lyase, EC 3.5.1.38, 4.3.1.1
   L-Aspartate <-> NH3 + Fumarate  (cytosol)
   Genes: HAPS_RS05385

9. L-Aspartate:ammonia ligase (AMP-forming), EC 6.3.1.1, 6.3.5.4
   ATP + NH3 + L-Aspartate -> PPi + AMP + 2 H+ + L-Asparagine  (cytosol)
   Genes: HAPS_RS09520

10. L-Asparagine amidohydrolase, EC 3.5.1.1, 3.5.1.38
   H2O + L-Asparagine -> NH3 + L-Aspartate  (cytosol)
   Genes: HAPS_RS02445

11. L-Citrulline:L-aspartate ligase (AMP-forming), EC 6.3.4.5
   ATP + L-Aspartate + Citrulline <-> PPi + AMP + 2 H+ + L-Argininosuccinate  (cytosol)
   Genes: HAPS_RS04715

Genes: HAPS_RS03885, HAPS_RS09520, HAPS_RS07210, HAPS_RS06500, HAPS_RS07925, HAPS_RS09295, HAPS_RS01995, HAPS_RS04715, HAPS_RS10200, HAPS_RS02445, HAPS_RS05385